SRR9206319.asm1 (Gibbons-Lab/2021_microbiome_course_data): genome-scale metabolic model of an organism or community that the file does not name
File SRR9206319.asm1.xml.gz in the GitHub repository Gibbons-Lab/2021_microbiome_course_data.
Description: This model was built with CarveMe version 1.5.1

The model has 2586 reactions, 1586 metabolites and 730 genes. Metabolites by compartment: cytosol 1059, periplasm 265, extracellular space 262.
The model file names no subsystems; reactions are grouped by the subsystem or pathway that their identifiers have in BiGG, VMH, KEGG or MetaCyc, so a group may be only a fragment of its pathway.

Subsystems (reactions, genes):
- Exchange and demand reactions: 257, 0
- Transport, Inner Membrane: 199, 75
- Transport: 160, 81
- Alternate Carbon Metabolism: 135, 108
- Cofactor and Prosthetic Group Biosynthesis: 125, 101
- Nucleotide Salvage Pathway: 118, 59
- Glycerophospholipid metabolism: 99, 11
- PHAs Metabolism: 95, 3
- Transport, Outer Membrane Porin: 82, 7
- Amino Acid Metabolism: 52, 23
- Fatty Acid Metabolism: 51, 11
- Inorganic Ion Transport and Metabolism: 51, 44
- Cell Envelope Biosynthesis: 45, 27
- Nucleotide Metabolism: 45, 17
- Reactions with no subsystem: 43, 31
- Transport, Outer Membrane: 41, 7
- Membrane Lipid Metabolism: 38, 12
- Transport, extracellular: 36, 25
- Murein Recycling: 33, 19
- Methionine Metabolism: 31, 20
- Arginine and proline metabolism: 30, 19
- Glycolysis / Gluconeogenesis: 30, 45
- Purine and Pyrimidine Biosynthesis: 28, 29
- Oxidative Phosphorylation: 26, 37
- Valine, leucine, and isoleucine metabolism: 22, 20
- Cofactor and Prosthetic Group Metabolism: 22, 26
- Tyrosine, Tryptophan, and Phenylalanine Metabolism: 21, 26
- Pyrimidine metabolism: 21, 8
- Folate Metabolism: 18, 19
- Histidine metabolism: 18, 18
- Cysteine Metabolism: 17, 28
- Butanoate metabolism: 17, 17
- Amino acids and related molecules: 17, 11
- Pyruvate metabolism: 16, 23
- Murein Biosynthesis: 16, 10
- Transport, solvent extrusion: 16, 7
- Threonine and Lysine Metabolism: 16, 21
- Citric Acid Cycle: 15, 16
- Pentose phosphate pathway: 15, 19
- Nitrogen metabolism: 14, 11
- Glycine and Serine Metabolism: 14, 16
- Purine metabolism: 12, 7
- Xenobiotic tolerance: 11, 4
- Carbohydrates and related molecules: 10, 8
- ATP-driven transport: 10, 6
- Alanine and Aspartate Metabolism: 9, 15
- Starch and sucrose metabolism: 9, 6
- Valine, leucine and isoleucine degradation: 9, 9
- Fructose and mannose metabolism: 8, 8
- Nucleotides: 8, 7
- Iron uptake and metabolism: 8, 4
- Polyprenyl Metabolism: 8, 4
- Glutamate metabolism: 8, 17
- Metabolite Repair: 8, 2
- Central Metabolism: 7, 9
- Alternate Carbon, Levulinate Metabolism: 7, 2
- Carbohydrate Metabolism: 7, 3
- Lysine metabolism: 7, 2
- Methylglyoxal Metabolism: 7, 15
- Glycine, serine and threonine metabolism: 7, 8
- Folate biosynthesis: 7, 5
- Fatty acid activation: 7, 7
- Nucleotides and nucleic acids: 6, 3
- Transport, ABC system: 6, 6
- Lysine biosynthesis: 6, 4
- Secondary transporters: 6, 7
- Selenoamino acid metabolism: 6, 6
- Energy Production and Conversion: 6, 5
- Transport of unknown mechanism: 6, 1
- Aromatic Compounds Degradation, B Ketoadipate pathway: 5, 0
- Propanoate metabolism: 5, 3
- Redox Metabolism: 5, 5
- Alternate Carbon and Nitrogen source, Amines and Polyamines Metabolism: 5, 1
- 4 hydroxyphenylacetate catabolism: 5, 1
- Galactose metabolism: 5, 4
- Vitamins and Cofactor Biosynthesis: 5, 3
- NAD Metabolism: 5, 4
- Alginate biosynthesis: 4, 2
- Heavy Metal Tolerance: 4, 2
- Membrane bioenergetics: 4, 5
- Glyoxylate and dicarboxylate metabolism: 4, 5
- Glyoxylate Metabolism: 4, 2
- Sterol Biosynthesis: 4, 1
- Fatty acid synthesis: 4, 7
- TCA cycle: 4, 9
- Xylan Metabolism: 4, 2
- Anaplerotic Reactions: 4, 4
- Pentose and glucuronate interconversions: 3, 4
- Amino acid metabolism: Valine, Leucine and Isoleucine biosynthesis: 3, 2
- Fatty Acid Degradation: 3, 8
- Riboflavin metabolism: 3, 4
- Thiamine metabolism: 3, 2
- Lipid Metabolism: 3, 3
- Other Amino Acid Metabolism: 3, 2
- Phenylalanine, tyrosine and tryptophan biosynthesis: 3, 2
- Sulfur metabolism: 3, 2
- Nicotinate and nicotinamide metabolism: 3, 2
- Aromatic Compound degradation: 3, 3
- One carbon pool by folate: 3, 4
- Pyrimidine catabolism: 3, 3
- Oxidoreduction of electron transfer metabolites: 3, 4
- Terpenoid backbone biosynthesis: 3, 3
- Stickland Reaction: 3, 2
- Mannan Metabolism: 3, 1
- Inositol phosphate metabolism: 3, 2
- Pantothenate and CoA biosynthesis: 2, 2
- Ubiquinone and other terpenoid-quinone biosynthesis: 2, 2
- Benzoate degradation: 2, 1
- Lipids: 2, 7
- aminophosphonate metabolism: 2, 3
- Phosphonate and phosphinate metabolism: 2, 2
- Coenzymes and prosthetic groups: 2, 2
- Purine metabolism (De novo): 2, 2
- Glycerolipid metabolism: 2, 6
- beta-Alanine metabolism: 2, 2
- ROS Detoxification: 2, 2
- Photosynthesis: 2, 2
- Glucan Metabolism: 2, 3
- Nitrite metabolism: 2, 2
- Tyrosine metabolism: 2, 1
- Channel-type facilitator: 2, 3
- Respiratory chain: 2, 8
- Cell Wall/Membrane/Envelope Metabolism: 2, 2
- Biomass and maintenance functions: 2, 2
- Gluconeogenesis: 2, 1
- Inorganic polyphosphates metabolism: 2, 1
- Vitamin B6 metabolism: 2, 2
- Aminosugar metabolism: 2, 8
- 1 2 Propanediol Catabolism: 1, 0
- Alternate Carbon: 1, 1
- PHB byosynthesis: 1, 1
- Alternate Carbon, Butanediol Metabolism: 1, 1
- Amino acid metabolism: Cysteine and Methionine metabolism: 1, 1
- IMP Biosynthesis: 1, 2
- Ubiquinone Biosynthesis: 1, 1
- Alanine, aspartate and glutamate metabolism: 1, 1
- Cell Envelope Biosynthesis, Cellulose Metabolism: 1, 1
- Alternate Carbon and Nitrogen source, Nucleotide Metabolism: 1, 0
- Other function: 1, 1
- Alternate Carbon and Nitrogen source, D Amino acids Metabolism: 1, 0
- Pyrimidine Biosynthesis: 1, 1
- Methionine Salvage: 1, 0
- Energy Metabolism: 1, 2
- Methane metabolism: 1, 2
- Phosphate and sulfur: 1, 0
- Cholesterol metabolism: 1, 3
- Putative Transporters: 1, 1
- Photorespiration/Glyoxylate Degredation: 1, 1
- Calvin cycle/Pentose phosphate pathway: 1, 1
- Glutathione metabolism: 1, 2
- Hydrogen production: 1, 3
- Teichoic acid biosynthesis: 1, 1
- Sulfite metabolism: 1, 0
- Citrate cycle (TCA cycle): 1, 1
- Fatty acid elongation: 1, 6
- L-alpha-aminoadipic acid (L-AAA) biosynthesis: 1, 0
- Laminarine Metabolism: 1, 2
- Membrane Metabolism: 1, 2
- Cofactor and Prosthetic Group Biosynthesis, Terpenoid backbone biosynthesis: 1, 1
- Cofactor biosynthesis: Folate biosynthesis: 1, 2
- Other: 1, 0
- Aromatic Acid Breakdown: 1, 1
- Phenylalanine metabolism: 1, 0
- Aromatic Compounds Degradation, Phenylacetyl CoA Catabolom: 1, 1
- CoA Biosynthesis: 1, 1
- Translation: 1, 2
- Pyridoxine Metabolism: 1, 1
- Raffinose Metabolism: 1, 1
- Alternate Carbon source: 1, 1
- Glycogen and sucrose metabolism: 1, 1
- FUM transport: 1, 1
- Thiamin Biosynthesis: 1, 1
- Tryptophan metabolism: 1, 3

Biomass reaction Biomass reaction: 0.000223 10-Formyltetrahydrofolate + 0.513689 L-Alanine + 0.000223 S-Adenosyl-L-methionine + 0.295792 L-Arginine + 0.241055 L-Asparagine + 0.241055 L-Aspartate + 54.1248 ATP + 0.005205 Calcium + 0.005205 Chloride + 0.000576 Coenzyme A + 0.0001 Co2+ + 0.133508 CTP + 0.000709 Copper + 0.09158 L-Cysteine + 0.026166 DATP + 0.027017 DCTP + 0.027017 DGTP + 0.026166 DTTP + 0.000223 Flavin adenine dinucleotide oxidized + 0.006715 Fe2+ + 0.007808 Iron (Fe3+) + 0.26316 L-Glutamine + 0.26316 L-Glutamate + 0.612638 Glycine + 0.215096 GTP + 48.6015 H2O + 0.094738 L-Histidine + 0.290529 L-Isoleucine + 0.195193 Potassium + 0.450531 L-Leucine + 0.343161 L-Lysine + 0.153686 L-Methionine + 0.008675 Magnesium + 0.000223 5,10-Methylenetetrahydrofolate + 0.000691 Manganese + 0.0001 Menaquinol 8 + 0.001831 Nicotinamide adenine dinucleotide + 0.000447 Nicotinamide adenine dinucleotide phosphate + 0.185265 L-Phenylalanine + 0.221055 L-Proline + 0.000223 Pyridoxal 5'-phosphate + 0.000223 Riboflavin C17H20N4O6 + 0.215792 L-Serine + 0.004338 Sulfate + 0.000223 5,6,7,8-Tetrahydrofolate + 0.000223 Thiamine diphosphate + 0.253687 L-Threonine + 0.056843 L-Tryptophan + 0.137896 L-Tyrosine + 0.1 Undecaprenyl-diphospho-N-acetylmuramoyl-(N-acetylglucosamine)-L-ala-D-glu-meso-2,6-diaminopimeloyl-D-ala-D-ala + 0.144104 UTP + 0.423162 L-Valine + 0.000341 Zinc => 53.95 ADP + 53.95 H+ + 53.9457 Phosphate + 0.773903 Diphosphate